Reactions with no subsystem in Deinococcus gobiensis (strain DSM 21396 / JCM 16679 / CGMCC 1.7299 / I-0)
Subsystem of Path2Models BMID000000142290, a genome-scale metabolic model of Deinococcus gobiensis (strain DSM 21396 / JCM 16679 / CGMCC 1.7299 / I-0). It holds 24 reactions and 40 genes.

1. succinate:acceptor oxidoreductase, EC 1.3.99.1
   AH2 + fumarate(2-) <=> succinate(2-) + an oxidized electron acceptor  (intracellular)
   Genes: DGo_CA1391 or DGo_CA1392 or DGo_CA1393 or DGo_CA1394
   KEGG R00412

2. O3-acetyl-L-serine:thiosulfate 2-amino-2-carboxyethyltransferase (reducing, L-cysteine-forming), EC 2.5.1.47, 2.5.1.49, 4.2.99.8
   H(+) + thioredoxin + trioxidosulfanidosulfate(1-) + O-acetyl-L-serine zwitterion <=> thioredoxin disulfide + acetate + L-cysteine zwitterion + HSO(3)(-)  (intracellular)
   Genes: DGo_CA1295 or DGo_CA0240
   KEGG R04859

3. citrate oxaloacetate-lyase (forming acetate from the pro-S carboxymethyl group of citrate), EC 4.1.3.6
   citrate <=> acetate + oxaloacetate  (intracellular)
   Genes: DGo_CA0363 or DGo_CA1525 or DGo_CA2264
   KEGG R00362

4. methanol:hydrogen-peroxide oxidoreductase, EC 1.11.1.21, 1.11.1.6, 1.11.1.7
   2 H2O + formaldehyde <=> methanol + hydrogen peroxide  (intracellular)
   Genes: DGo_CA1736 or DGo_PA0314
   KEGG R00602

5. Cystathionine L-homocysteine-lyase (deaminating), EC 4.4.1.8
   H2O + cystathionine <=> homocysteine zwitterion + NH4(+) + pyruvate  (intracellular)
   Genes: DGo_CA1621
   KEGG R01285

6. 2-Acetolactate pyruvate-lyase (carboxylating), EC 2.2.1.6
   pyruvate + 2-Hydroxyethyl-ThPP <=> H(+) + 2-acetyllactate + Thiamine diphosphate  (intracellular)
   Genes: DGo_CA1927 or DGo_CA1928
   KEGG R03050, R04672

7. pyruvate:NAD+ 2-oxidoreductase (CoA-acetylating), EC 1.2.1.-, 1.2.1.51, 1.2.4.1, 1.8.1.4, 2.3.1.12
   CoA + pyruvate + NAD(+) <=> NADH(2-) + CO(2) + acetyl-CoA(4-)  (intracellular)
   Genes: DGo_CA0088 or DGo_CA0210 or DGo_CA0358 or DGo_CA0540 or DGo_CA0541 or DGo_CA2091 or DGo_CA2092
   KEGG R00209

8. Acetyl-CoA:carbon-dioxide ligase (ADP-forming), EC 6.4.1.2
   acetyl-CoA(4-) + Carboxybiotin-carboxyl-carrier protein <=> malonyl-CoA(5-) + Holo-[carboxylase]  (intracellular)
   Genes: DGo_CA0230 or DGo_CA0231 or DGo_CA2481 or DGo_CA2482
   KEGG R04386

9. biotin-carboxyl-carrier-protein:carbon-dioxide ligase (ADP-forming), EC 6.3.4.14
   ATP + bicarbonate + Holo-[carboxylase] <=> Carboxybiotin-carboxyl-carrier protein + ADP + phosphate  (intracellular)
   Genes: DGo_CA2482 or DGo_CA0230 or DGo_CA0231 or DGo_CA2481
   KEGG R04385

10. Tetrahydrosarcinapterin + Acetyl-CoA <=> 5-Methyl-H4SPT + CoA + CO, EC 2.3.1.-
   5,6,7,8-tetrahydrosarcinapterin + acetyl-CoA(4-) <=> 5-methyltetrahydrosarcinapterin(4-) + CoA + carbon monoxide(1+)  (intracellular)
   Genes: DGo_CA2532 or DGo_CA2534
   KEGG R10219

11. 3-methyl-2-oxobutanoate:[dihydrolipoyllysine-residue (2-methylpropanoyl)transferase] lipoyllysine 2-oxidoreductase (decarboxylating, acceptor-2-methylpropanoylating), EC 1.2.4.4
   H(+) + 3-methyl-2-oxobutanoate + Enzyme N6-(lipoyl)lysine <=> CO(2) + [Dihydrolipoyllysine-residue (2-methylpropanoyl)transferase] S-(2-methylpropanoyl)dihydrolipoyllysine  (intracellular)
   Genes: DGo_CA0085 or DGo_CA0086
   KEGG R01701

12. (S)-3-Methyl-2-oxopentanoate:[dihydrolipoyllysine-residue (2-methylpropanoyl)transferase] lipoyllysine 2-oxidoreductase (decarboxylating, acceptor-2-methylpropanoylating), EC 1.2.4.4
   H(+) + (S)-3-methyl-2-oxovalerate + Enzyme N6-(lipoyl)lysine <=> CO(2) + [Dihydrolipoyllysine-residue (2-methylpropanoyl)transferase] S-(2-methylbutanoyl)dihydrolipoyllysine  (intracellular)
   Genes: DGo_CA0085 or DGo_CA0086
   KEGG R04225

13. 4-methyl-2-oxopentanoate:[dihydrolipoyllysine-residue (2-methylpropanoyl)transferase] lipoyllysine 2-oxidoreductase (decarboxylating, acceptor-2-methylpropanoylating), EC 1.2.4.4
   H(+) + 4-methyl-2-oxopentanoate + Enzyme N6-(lipoyl)lysine <=> CO(2) + [Dihydrolipoyllysine-residue (2-methylpropanoyl)transferase] S-(3-methylbutanoyl)dihydrolipoyllysine  (intracellular)
   Genes: DGo_CA0085 or DGo_CA0086
   KEGG R01702

14. 2-Oxoglutarate dehydrogenase complex, EC 1.2.1.52, 1.2.4.2, 1.8.1.4, 2.3.1.61
   CoA + 2-oxoglutarate + NAD(+) <=> NADH(2-) + CO(2) + succinyl-CoA(5-)  (intracellular)
   Genes: DGo_CA0117 or DGo_CA0118 or DGo_CA0210 or DGo_CA0358
   KEGG R08549

15. 2-oxoglutarate:[dihydrolipoyllysine-residue succinyltransferase]-lipoyllysine 2-oxidoreductase (decarboxylating, acceptor-succinylating), EC 1.2.4.2
   2 H(+) + 2-oxoglutarate + Enzyme N6-(lipoyl)lysine <=> CO(2) + [Dihydrolipoyllysine-residue succinyltransferase] S-succinyldihydrolipoyllysine  (intracellular)
   Genes: DGo_CA0117 or DGo_CA0118 or DGo_CA0210 or DGo_CA0358
   KEGG R01700

16. R09094
   H(+) + formate <=> CO(2) + H2  (intracellular)
   Genes: DGo_CA1324
   KEGG R09094

17. (1R,2S)-1-hydroxybutane-1,2,4-tricarboxylate:NAD+ oxidoreductase (decarboxylating), EC 1.1.1.87
   H(+) + oxalo-glutarate <=> CO(2) + 2-oxoadipate(2-)  (intracellular)
   Genes: DGo_CA1124
   KEGG R01936

18. RXN-13158.c, EC 1.1.1.85
   NAD(+) + (2R,3S)-3-isopropylmalate(2-) <=> NADH(2-) + CO(2) + 4-methyl-2-oxopentanoate  (intracellular)
   Genes: DGo_CA1081
   KEGG R10052

19. (1R,2S)-1-hydroxybutane-1,2,4-tricarboxylate:NAD+ oxidoreductase (decarboxylating), EC 1.1.1.155, 1.1.1.87
   H(+) + NADH(2-) + oxalo-glutarate <=> NAD(+) + (1R,2S)-homoisocitrate  (intracellular)
   Genes: DGo_CA1124
   KEGG R04862

20. (R)-2-hydroxybutane-1,2,4-tricarboxylate hydro-lyase [(1R,2S)-1-hydroxybutane-1,2,4-tricarboxylate-forming], EC 4.2.1.114
   (1R,2S)-homoisocitrate <=> (2R)-homocitrate  (intracellular)
   Genes: DGo_CA1306 or DGo_CA1308
   KEGG R09720

21. L-Histidinol:NAD+ oxidoreductase, EC 1.1.1.23
   3 H(+) + 2 NADH(2-) + L-histidine zwitterion <=> L-histidinol(1+) + H2O + 2 NAD(+)  (intracellular)
   Genes: DGo_CA0939
   KEGG R01158

22. citrate hydroxymutase, EC 4.2.1.3
   isocitrate(3-) <=> citrate  (intracellular)
   Genes: DGo_CA1815
   KEGG R01324

23. 3-isopropylmalate dehydratase, EC 4.2.1.33
   (2S)-2-isopropylmalate(2-) <=> (2R,3S)-3-isopropylmalate(2-)  (intracellular)
   Genes: DGo_CA1077 or DGo_CA1080
   KEGG R10170

24. BIOMASS_REACTION
   glycine + L-tyrosine zwitterion + L-aspartate(1-) + L-lysinium(1+) + L-threonine zwitterion + L-isoleucine zwitterion + L-leucine zwitterion + L-valine zwitterion + L-argininium(1+) + L-asparagine zwitterion + glutamate(1-) + L-glutamine zwitterion + L-proline + L-histidine zwitterion + L-alanine zwitterion + L-serine + L-cysteine zwitterion + L-methionine zwitterion + L-phenylalanine + L-tryptophan zwitterion + AMP + GMP(3-) + CMP + UMP(2-) + dAMP + dGMP(2-) + dCMP(2-) + dTMP + glycogen + ATP => ADP + phosphate + biomass  (biomass)